Aminoacyl-tRNA biosynthesis in Homo sapiens
Subsystem of iPSC_DA (opencobra/cobratoolbox), a genome-scale metabolic model of Homo sapiens. It holds 20 reactions and 38 genes.

1. L-Tyrosine:tRNA (Tyr) Ligase (AMP-Forming)
   ATP + L-Tyrosine + tRNA(Tyr) -> AMP + Diphosphate + L-Tyrosyl-tRNA(Tyr)  (cytosol)
   Genes: YARS1 or YARS2

2. L-Alanine:tRNA (Ala) Ligase (AMP-Forming)
   ATP + L-Alanine + tRNA(Ala) -> AMP + Diphosphate + L-Alanyl-tRNA(Ala)  (cytosol)
   Genes: IGLL3P or AARS2

3. L-Arginine:tRNA (Arg) Ligase (AMP-Forming)
   ATP + L-Arginine + tRNA(Arg) -> AMP + Diphosphate + L-Arginyl-tRNA(Arg)  (cytosol)
   Genes: RARS1 or RARS2

4. L-Asparagine:tRNA (Asn) Ligase (AMP-Forming)
   ATP + L-Asparagine + tRNA(Asn) -> AMP + Diphosphate + L-Asparaginyl-tRNA(Asn)  (cytosol)
   Genes: NARS1 or NARS2

5. L-Aspartate:tRNA (Asp) Ligase (AMP-Forming)
   ATP + L-Aspartate + tRNA(Asp) -> AMP + Diphosphate + L-Aspartyl-tRNA(Asp)  (cytosol)
   Genes: DARS1 or DARS2

6. L-Cysteine:tRNA (Cys) Ligase (AMP-Forming)
   ATP + L-Cysteine + tRNA(Cys) -> AMP + Diphosphate + L-Cysteinyl-tRNA(Cys)  (cytosol)
   Genes: CARS1 or CARS2

7. L-Glutamine:tRNA (Gln) Ligase (AMP-Forming)
   ATP + L-Glutamine + tRNA(Gln) -> AMP + Diphosphate + Glutaminyl-tRNA  (cytosol)
   Genes: QARS1

8. L-Glutamate:tRNA (Glu) Ligase (AMP-Forming)
   ATP + L-Glutamate + tRNA(Glu) -> AMP + Diphosphate + L-Glutamyl-tRNA(Glu)  (cytosol)
   Genes: EARS2 or EPRS1

9. Glycine:tRNA (Gly) Ligase (AMP-Forming)
   ATP + Glycine + tRNA(Gly) -> AMP + Diphosphate + Glycyl-tRNA(Gly)  (cytosol)
   Genes: GARS1

10. L-Histidine:tRNA (His) Ligase (AMP-Forming)
   ATP + L-Histidine + tRNA(His) -> AMP + Diphosphate + L-Histidyl-tRNA(His)  (cytosol)
   Genes: HARS2 or HARS1

11. L-Isoleucine:tRNA (Ile) Ligase (AMP-Forming)
   ATP + L-Isoleucine + tRNA(Ile) -> AMP + Diphosphate + L-Isoleucyl-tRNA(Ile)  (cytosol)
   Genes: IARS2 or IARS1

12. L-Leucine:tRNA (Leu) Ligase (AMP-Forming)
   ATP + L-Leucine + tRNA(Leu) -> AMP + Diphosphate + L-Leucyl-tRNA(Leu)  (cytosol)
   Genes: LARS2 or LARS1

13. L-Lysine:tRNAlys Ligase (AMP-Forming)
   ATP + L-Lysine + tRNA(Lys) -> AMP + Diphosphate + L-Lysyl-tRNA(Lys)  (cytosol)
   Genes: KARS1

14. L-Methionine:tRNAmet Ligase (AMP-Forming)
   ATP + L-Methionine + tRNA(Met) -> AMP + Diphosphate + L-Methionyl-tRNA(Met)  (cytosol)
   Genes: MARS1 or MARS2

15. L-Phenylalanine:tRNA (Ala) Ligase (AMP-Forming)
   ATP + L-Phenylalanine + tRNA(Phe) -> AMP + Diphosphate + L-Phenylalanyl-tRNA(Phe)  (cytosol)
   Genes: FARSB or FARS2 or FARSA

16. L-Proline:tRNA (Pro) Ligase (AMP-Forming)
   ATP + L-Proline + tRNA(Pro) -> AMP + Diphosphate + L-Prolyl-tRNA(Pro)  (cytosol)
   Genes: EPRS1 or PARS2

17. L-Serine:tRNA (Ser) Ligase (AMP-Forming)
   ATP + L-Serine + tRNA(Ser) -> AMP + Diphosphate + L-Seryl-tRNA(Ser)  (cytosol)
   Genes: SARS1 or SARS2

18. L-Threonine:tRNA (Thr) Ligase (AMP-Forming)
   ATP + L-Threonine + tRNA(Thr) -> AMP + Diphosphate + L-Threonyl-tRNA(Thr)  (cytosol)
   Genes: TARS1 or TARS2 or TARS3

19. L-Tryptophan -tRNA (Trp) Ligase (AMP-Forming)
   ATP + L-Tryptophan + tRNA(Trp) -> AMP + Diphosphate + L-Tryptophanyl-tRNA(Trp)  (cytosol)
   Genes: WARS2 or WARS1

20. L-Valine:tRNAval Ligase (AMP-Forming)
   ATP + L-Valine + tRNA(Val) -> AMP + Diphosphate + L-Valyl-tRNA(Val)  (cytosol)
   Genes: VARS2 or VARS1